One subsystem of AGORA 1.03 Streptococcus thoraltensis DSM 12221, a genome-scale metabolic model of Streptococcus thoraltensis DSM 12221: 59 reactions and 19 genes.

1. R07384
   CMP + 2 H+ + Plasmenylethanolamine <-> 1-Alkenyl-2-acylglycerol + CDP-ethanolamine(1-)  (cytosol)
   Genes: g.29709.CDS.1265

2. CDP-glycerol polyglycerophosphate glycerophosphotransferase
   N-Acetyl-beta-D-mannosaminyl-1,4-N-acetyl-D- glucosaminyldiphosphoundecaprenol + 45 CDPglycerol <-> 45 CMP + 45 H+ + Prenol-45n teichoic acid  (cytosol)
   Genes: g.29709.CDS.937 and unknown gene

3. D-alanine-polyphosphoribitol ligase
   45 D-alanine + 45 ATP + Prenol-45n teichoic acid -> 45 AMP + 45 H2O + 45 Diphosphate + Prenol-45n teichoic acid-alanine substituted  (cytosol)
   Genes: unknown gene

4. Teichoic acid D-alanine substituted export
   Peptidoglycan polymer (n-1 subunits) + Prenol-45n teichoic acid-alanine substituted <-> glycerol teichoic acid (n=45), linked, D-ala substituted + Undecaprenyl phosphate  (cytosol)
   Genes: unknown gene

5. UDP-N-acetylglucosamine:undecaprenylphosphate N-acetylglucosamine -1-phosphate transferase
   UDP-N-acetyl-alpha-D-glucosamine(2-) + Undecaprenyl phosphate -> UMP + Undecaprenyl diphospho N-acetyl-glucosamine  (cytosol)
   Genes: g.29709.CDS.708

6. Minor teichoic acid synthesis (n=30)
   H2O + 30 UDP-N-acetyl-D-galactosamine(2-) + 30 UDPglucose <-> minor teichoic acid (acetylgalactosamine glucose phosphate, n=30) + 30 UDP + 30 UMP  (cytosol)
   Genes: unknown gene

7. phospho-N-acetylmuramoyl-pentapeptide-transferase (gamma-glutamate), EC 2.7.8.13
   UDP-N-acetylmuramoyl-L-alanyl-gamma-D-glutamyl-L-lysyl-D-alanyl-D-alanine + Undecaprenyl phosphate -> Undecaprenyl-diphospho-N-acetylmuramoyl-L-alanyl-gamma-D-glutamyl-L-lysyl-D-alanyl-D-alanine + UMP  (cytosol)
   Genes: g.29709.CDS.1265

8. UDP-N-acetylglucosamine-N-acetylmuramyl-(pentapeptide)pyrophosphoryl-undecaprenol N-acetylglucosamine transferase, EC 2.4.1.227
   Undecaprenyl-diphospho-N-acetylmuramoyl-L-alanyl-gamma-D-glutamyl-L-lysyl-D-alanyl-D-alanine + UDP-N-acetyl-alpha-D-glucosamine(2-) -> H+ + Undecaprenyl-diphospho-N-acetylmuramoyl-(N-acetylglucosamine)-L-alanyl-gamma-D-glutamyl-L-lysyl-D-alanyl-D-alanine + UDP  (cytosol)
   Genes: g.29709.CDS.1601

9. glutamine synthetase (uaaGgla), EC 6.3.1.2, 6.3.5.-
   ATP + Ammonium + Undecaprenyl-diphospho-N-acetylmuramoyl-(N-acetylglucosamine)-L-alanyl-gamma-D-glutamyl-L-lysyl-D-alanyl-D-alanine -> ADP + H+ + phosphate + Undecaprenyl-diphospho-N-acetylmuramoyl-(N-acetylglucosamine)-L-alanyl-D-isoglutaminyl-L-lysyl-D-alanyl-D-alanine  (cytosol)
   Genes: g.29709.CDS.2212

10. phospho-N-acetylmuramoyl-pentapeptide-transferase (meso-2,6-diaminopimelate), EC 2.7.8.13
   Undecaprenyl phosphate + UDP-N-acetylmuramoyl-L-alanyl-D-glutamyl-meso-2,6-diaminopimeloyl-D-alanyl-D-alanine -> Undecaprenyl-diphospho-N-acetylmuramoyl-L-alanyl-D-glutamyl-meso-2,6-diaminopimeloyl-D-alanyl-D-alanine + UMP  (cytosol)
   Genes: g.29709.CDS.1265

11. UDP-N-acetylglucosamine-N-acetylmuramyl-(pentapeptide)pyrophosphoryl-undecaprenol N-acetylglucosamine transferase, EC 2.4.1.227
   UDP-N-acetyl-alpha-D-glucosamine(2-) + Undecaprenyl-diphospho-N-acetylmuramoyl-L-alanyl-D-glutamyl-meso-2,6-diaminopimeloyl-D-alanyl-D-alanine -> H+ + Undecaprenyl-diphospho-N-acetylmuramoyl-(N-acetylglucosamine)-L-ala-D-glu-meso-2,6-diaminopimeloyl-D-ala-D-ala + UDP  (cytosol)
   Genes: g.29709.CDS.1601

12. glutamine synthetase (uaagmda), EC 6.3.1.2
   ATP + Ammonium + Undecaprenyl-diphospho-N-acetylmuramoyl-(N-acetylglucosamine)-L-ala-D-glu-meso-2,6-diaminopimeloyl-D-ala-D-ala -> ADP + H+ + phosphate + Undecaprenyl-diphospho-N-acetylmuramoyl-(N-acetylglucosamine)-L-alanyl-D-glutaminyl-meso-2,6-diaminopimeloyl-D-alanyl-D-alanine  (cytosol)
   Genes: g.29709.CDS.2212

13. Peptidoglycan subunit synthesis
   Peptidoglycan polymer (n-1 subunits) + H+ + Undecaprenyl-diphospho-N-acetylmuramoyl-(N-acetylglucosamine)-L-ala-D-glu-meso-2,6-diaminopimeloyl-D-ala-D-ala -> Peptidoglycan polymer (n subunits) + CO2 + Undecaprenyl diphosphate  (cytosol)
   Genes: g.29709.CDS.901 or g.29709.CDS.2026 or g.29709.CDS.1457

14. undecaprenyl-diphosphatase
   H2O + Undecaprenyl diphosphate -> H+ + phosphate + Undecaprenyl phosphate  (cytosol)
   Genes: g.29709.CDS.1582

15. Teichoic acid glucose substituted export
   Peptidoglycan polymer (n-1 subunits) + Prenol-45n teichoic acid-glucose substituted <-> glycerol teichoic acid (n=45), linked, glucose substituted + Undecaprenyl phosphate  (cytosol)
   Genes: unknown gene

16. Teichoic acid unsubstituted export
   Peptidoglycan polymer (n-1 subunits) + Prenol-45n teichoic acid <-> glycerol teichoic acid (n=45), linked, unsubstituted + Undecaprenyl phosphate  (cytosol)
   Genes: unknown gene

17. Polyglycerol-phosphate alpha-glucosyltransferase
   Prenol-45n teichoic acid + 45 UDPglucose <-> 45 H+ + Prenol-45n teichoic acid-glucose substituted + 45 UDP  (cytosol)
   Genes: unknown gene

18. Ethanolamine ammonia-lyase, EC 4.3.1.7
   Ethanolamine -> acetaldehyde + Ammonium  (cytosol)
   Genes: g.29709.CDS.2034

19. glucosamine-1-phosphate N-acetyltransferase, EC 2.3.1.157, 2.3.1.4
   Acetyl-CoA + D-Glucosamine 1-phosphate -> N-Acetyl-D-glucosamine 1-phosphate + CoA + H+  (cytosol)
   Genes: 1123318.3.peg.1424

20. glutamine synthetase (uaaAgld), EC 6.3.1.2
   ATP + Ammonium + Undecaprenyl-diphospho-N-acetylmuramoyl-(N-acetylglucosamine)-L-alanyl-D-glutamyl-L-lysyl-D-alanyl-D-alanine -> ADP + H+ + phosphate + Undecaprenyl-diphospho-N-acetylmuramoyl-(N-acetylglucosamine)-L-alanyl-D-glutaminyl-L-lysyl-D-alanyl-D-alanine  (cytosol)
   Genes: g.29709.CDS.2212

21. Hexadecanoyl(palmitoyl)-glycerol-3-phosphate O-acyltransferase
   Glycerol 3-phosphate + fa6coa,Iso-C16:0 CoA Isohexadecanoyl-CoA <-> 1-hexadecanoyl-sn-glycerol 3-phosphate + CoA  (cytosol)
   Genes: g.29709.CDS.977 and g.29709.CDS.2154

22. isoheptadecanoyl-UDP-glucosyltransferase (monoglucosyl)
   1,2-Diisoheptadecanoyl-sn-glycerol + UDPglucose <-> H+ + Monoglucosyl-1,2 diisoheptadecanoylglycerol + UDP  (cytosol)
   Genes: unknown gene

23. isoheptadecanoyl-UDP-glucosyltransferase (diglucosyl)
   Monoglucosyl-1,2 diisoheptadecanoylglycerol + UDPglucose <-> Diglucosyl-1,2 diisoheptadecanoylglycerol + H+ + UDP  (cytosol)
   Genes: unknown gene

24. isoheptadecanoyl-lipoteichoic acid synthesis (n=24), linked, unsubstituted
   24 CDPglycerol + Diglucosyl-1,2 diisoheptadecanoylglycerol <-> 24 CMP + 24 H+ + Isoheptadecanoyllipoteichoic acid (n=24), linked, unsubstituted  (cytosol)
   Genes: g.29709.CDS.937

25. Isoheptadecanoyl-lipoteichoic acid synthesis n=24 linked glucose substituted
   Isoheptadecanoyllipoteichoic acid (n=24), linked, unsubstituted + 24 UDPglucose <-> 24 H+ + Isoheptadecanoyllipoteichoic acid (n=24), linked, glucose substituted + 24 UDP  (cytosol)
   Genes: unknown gene

26. Isoheptadecanoyl-lipoteichoic acid synthesis n=24 unlinked D-alanine substituted
   24 D-alanine + 24 ATP + Isoheptadecanoyllipoteichoic acid (n=24), linked, unsubstituted -> 24 AMP + 24 H2O + Isoheptadecanoyllipoteichoic acid (n=24), linked, D-alanine substituted + 24 Diphosphate  (cytosol)
   Genes: unknown gene

27. isoheptadecanoyl-lipoteichoic acid synthesis (n=24), linked, N-acetylglucosamine substituted
   Isoheptadecanoyllipoteichoic acid (n=24), linked, unsubstituted + 24 UDP-N-acetyl-alpha-D-glucosamine(2-) <-> 24 H+ + Isoheptadecanoyllipoteichoic acid (n=24), linked, N-acetyl-D-glucosamine + 24 UDP  (cytosol)
   Genes: g.29709.CDS.708

28. phosphoglucosamine mutase, EC 5.4.2.10
   D-Glucosamine 1-phosphate <-> D-Glucosamine 6-phosphate  (cytosol)
   Genes: 1123318.3.peg.494

29. Stearoyl-glycerol-3-phosphate O-acyltransferase
   Glycerol 3-phosphate + Stearoyl-CoA (n-C18:0CoA) -> 1-octadecanoyl-sn-glycerol 3-phosphate + CoA  (cytosol)
   Genes: g.29709.CDS.977 and g.29709.CDS.2154

30. Stearoyl-UDP-glucosyltransferase monoglucosyl
   1,2-Diacyl-sn-glycerol (dioctadecanoyl, n-C18:0) + UDPglucose -> H+ + Monoglucosyl-1,2 distearoylglycerol + UDP  (cytosol)
   Genes: unknown gene

31. Stearoyl-UDP-glucosyltransferase diglucosyl
   Monoglucosyl-1,2 distearoylglycerol + UDPglucose -> Diglucosyl-1,2 distearoylglycerol + H+ + UDP  (cytosol)
   Genes: unknown gene

32. stearoyl-lipoteichoic acid synthesis (n=24), linked, unsubstituted
   24 CDPglycerol + Diglucosyl-1,2 distearoylglycerol <-> 24 CMP + 24 H+ + Stearoyllipoteichoic acid (n=24), linked, unsubstituted  (cytosol)
   Genes: g.29709.CDS.937

33. Stearoyl-lipoteichoic acsd synthesis n=24 linked glucose substituted
   Stearoyllipoteichoic acid (n=24), linked, unsubstituted + 24 UDPglucose <-> 24 H+ + Stearoyllipoteichoic acid (n=24), linked, glucose substituted + 24 UDP  (cytosol)
   Genes: unknown gene

34. Stearoyl-lipoteichoic acid synthesis n=24 unlinked D-alanine substituted
   24 D-alanine + 24 ATP + Stearoyllipoteichoic acid (n=24), linked, unsubstituted -> 24 AMP + 24 H2O + 24 Diphosphate + Stearoyllipoteichoic acid (n=24), linked, D-alanine substituted  (cytosol)
   Genes: unknown gene

35. stearoyl-lipoteichoic acid synthesis (n=24), linked, N-acetylglucosamine substituted
   Stearoyllipoteichoic acid (n=24), linked, unsubstituted + 24 UDP-N-acetyl-alpha-D-glucosamine(2-) <-> 24 H+ + Stearoyllipoteichoic acid (n=24), linked, N-acetyl-D-glucosamine + 24 UDP  (cytosol)
   Genes: g.29709.CDS.708

36. Tetradecanoyl-CoA(myristoyl)-glycerol-3-phosphate O-acyltransferase
   Glycerol 3-phosphate + Tetradecanoyl-CoA (n-C14:0CoA) <-> 1-tetradecanoyl-sn-glycerol 3-phosphate + CoA  (cytosol)
   Genes: g.29709.CDS.977 and g.29709.CDS.2154

37. DTDP-4-Dehydrorhamnose 3, 5-Epimerase, EC 5.1.3.13
   dTDP-4-dehydro-6-deoxy-alpha-D-glucose(2-) -> dTDP-4-dehydro-6-deoxy-L-mannose(2-)  (cytosol)
   Genes: g.29709.CDS.771

38. myristoyl-lipoteichoic acid synthesis (n=24), linked, unsubstituted
   24 CDPglycerol + Diglucosyl-1,2 dimyristoylglycerol <-> 24 CMP + 24 H+ + Myristoyllipoteichoic acid (n=24), linked, unsubstituted  (cytosol)
   Genes: g.29709.CDS.937

39. myristoyl-lipoteichoic acid synthesis (n=24), linked, N-acetylglucosamine substituted
   Myristoyllipoteichoic acid (n=24), linked, unsubstituted + 24 UDP-N-acetyl-alpha-D-glucosamine(2-) <-> 24 H+ + Myristoyllipoteichoic acid (n=24), linked, N-acetyl-D-glucosamine + 24 UDP  (cytosol)
   Genes: g.29709.CDS.708

40. palmitoyl-lipoteichoic acid synthesis (n=24), linked, unsubstituted
   24 CDPglycerol + Diglucosyl-1,2 dipalmitoylglycerol <-> 24 CMP + 24 H+ + Palmitoyllipoteichoic acid (n=24), linked, unsubstituted  (cytosol)
   Genes: g.29709.CDS.937

41. palmitoyl-lipoteichoic acid synthesis (n=24), linked, N-acetylglucosamine substituted
   Palmitoyllipoteichoic acid (n=24), linked, unsubstituted + 24 UDP-N-acetyl-alpha-D-glucosamine(2-) <-> 24 H+ + Palmitoyllipoteichoic acid (n=24), linked, N-acetyl-D-glucosamine + 24 UDP  (cytosol)
   Genes: g.29709.CDS.708

42. anteisopentadecanoyl-lipoteichoic acid synthesis (n=24), linked, unsubstituted
   24 CDPglycerol + Diglucosyl-1,2 dianteisopentadecanoylglycerol <-> Anteisopentadecanoyllipoteichoic acid (n=24), linked, unsubstituted + 24 CMP + 24 H+  (cytosol)
   Genes: g.29709.CDS.937

43. anteisopentadecanoyl-lipoteichoic acid synthesis (n=24), linked, N-acetylglucosamine substituted
   Anteisopentadecanoyllipoteichoic acid (n=24), linked, unsubstituted + 24 UDP-N-acetyl-alpha-D-glucosamine(2-) <-> Anteisopentadecanoyllipoteichoic acid (n=24), linked, N-acetyl-D-glucosamine + 24 H+ + 24 UDP  (cytosol)
   Genes: g.29709.CDS.708

44. anteisoheptadecanoyl-lipoteichoic acid synthesis (n=24), linked, unsubstituted
   24 CDPglycerol + Diglucosyl-1,2 dianteisoheptadecanoylglycerol <-> Anteisoheptadecanoyllipoteichoic acid (n=24), linked, unsubstituted + 24 CMP + 24 H+  (cytosol)
   Genes: g.29709.CDS.937

45. Anteisoheptadecanoyl-lipoteichoic acid synthesis n=24 linked glucose substituted
   Anteisoheptadecanoyllipoteichoic acid (n=24), linked, unsubstituted + 24 UDPglucose <-> Anteisoheptadecanoyllipoteichoic acid (n=24), linked, glucose substituted + 24 H+ + 24 UDP  (cytosol)
   Genes: unknown gene

46. Anteisoheptadecanoyl-lipoteichoic acid synthesis n=24 unlinked D-alanine substituted
   Anteisoheptadecanoyllipoteichoic acid (n=24), linked, unsubstituted + 24 D-alanine + 24 ATP -> Anteisoheptadecanoyllipoteichoic acid (n=24), linked, D-alanine substituted + 24 AMP + 24 H2O + 24 Diphosphate  (cytosol)
   Genes: unknown gene

47. anteisoheptadecanoyl-lipoteichoic acid synthesis (n=24), linked, N-acetylglucosamine substituted
   Anteisoheptadecanoyllipoteichoic acid (n=24), linked, unsubstituted + 24 UDP-N-acetyl-alpha-D-glucosamine(2-) <-> Anteisoheptadecanoyllipoteichoic acid (n=24), linked, N-acetyl-D-glucosamine + 24 H+ + 24 UDP  (cytosol)
   Genes: g.29709.CDS.708

48. isotetradecanoyl-lipoteichoic acid synthesis (n=24), linked, unsubstituted
   24 CDPglycerol + Diglucosyl-1,2 diisotetradecanoylglycerol <-> 24 CMP + 24 H+ + Isotetradecanoyllipoteichoic acid (n=24), linked, unsubstituted  (cytosol)
   Genes: g.29709.CDS.937

49. isotetradecanoyl-lipoteichoic acid synthesis (n=24), linked, N-acetylglucosamine substituted
   Isotetradecanoyllipoteichoic acid (n=24), linked, unsubstituted + 24 UDP-N-acetyl-alpha-D-glucosamine(2-) <-> 24 H+ + Isotetradecanoyllipoteichoic acid (n=24), linked, N-acetyl-D-glucosamine + 24 UDP  (cytosol)
   Genes: g.29709.CDS.708

50. isopentadecanoyl-lipoteichoic acid synthesis (n=24), linked, unsubstituted
   24 CDPglycerol + Diglucosyl-1,2 diisopentadecanoylglycerol <-> 24 CMP + 24 H+ + Isopentadecanoyllipoteichoic acid (n=24), linked, unsubstituted  (cytosol)
   Genes: g.29709.CDS.937

51. isopentadecanoyl-lipoteichoic acid synthesis (n=24), linked, N-acetylglucosamine substituted
   Isopentadecanoyllipoteichoic acid (n=24), linked, unsubstituted + 24 UDP-N-acetyl-alpha-D-glucosamine(2-) <-> 24 H+ + Isopentadecanoyllipoteichoic acid (n=24), linked, N-acetyl-D-glucosamine + 24 UDP  (cytosol)
   Genes: g.29709.CDS.708

52. isohexadecanoyl-lipoteichoic acid synthesis (n=24), linked, unsubstituted
   24 CDPglycerol + Diglucosyl-1,2 diisohexadecanoylglycerol <-> 24 CMP + 24 H+ + Isohexadecanoyllipoteichoic acid (n=24), linked, unsubstituted  (cytosol)
   Genes: g.29709.CDS.937

53. isohexadecanoyl-lipoteichoic acid synthesis (n=24), linked, N-acetylglucosamine substituted
   Isohexadecanoyllipoteichoic acid (n=24), linked, unsubstituted + 24 UDP-N-acetyl-alpha-D-glucosamine(2-) <-> 24 H+ + Isohexadecanoyllipoteichoic acid (n=24), linked, N-acetyl-D-glucosamine + 24 UDP  (cytosol)
   Genes: g.29709.CDS.708

54. UDP-N-acetylenolpyruvoylglucosamine reductase, EC 1.3.1.98
   H+ + NADPH + UDP-N-acetyl-3-O-(1-carboxyvinyl)-D-glucosamine -> NADP+ + UDP-N-acetylmuramate  (cytosol)
   Genes: g.29709.CDS.955

55. UDP-N-acetylmuramoyl-L-alanine synthetase, EC 6.3.2.8
   L-alanine + ATP + UDP-N-acetylmuramate -> ADP + H+ + phosphate + UDP-N-acetylmuramoyl-L-alanine  (cytosol)
   Genes: g.29709.CDS.1243

56. UDP-N-acetylmuramoyl-L-alanyl-D-glutamate synthetase, EC 6.3.2.9
   ATP + D-Glutamate + UDP-N-acetylmuramoyl-L-alanine -> ADP + H+ + phosphate + UDP-N-acetylmuramoyl-L-alanyl-D-glutamate  (cytosol)
   Genes: g.29709.CDS.1722

57. UDP-N-acetylmuramoyl-L-alanyl-D-glutamyl-meso-2,6-diaminopimelate synthetase, EC 6.3.2.13
   meso-2,6-Diaminoheptanedioate + ATP + UDP-N-acetylmuramoyl-L-alanyl-D-glutamate -> ADP + H+ + phosphate + UDP-N-acetylmuramoyl-L-alanyl-D-gamma-glutamyl-meso-2,6-diaminopimelate  (cytosol)
   Genes: unknown gene

58. UDP-N-acetylmuramoyl-L-alanyl-D-glutamyl-meso-2,6-diaminopimeloyl-D-alanyl-D-alanine synthetase, EC 6.3.2.10
   D-Alanyl-D-alanine + ATP + UDP-N-acetylmuramoyl-L-alanyl-D-gamma-glutamyl-meso-2,6-diaminopimelate -> ADP + H+ + phosphate + UDP-N-acetylmuramoyl-L-alanyl-D-glutamyl-meso-2,6-diaminopimeloyl-D-alanyl-D-alanine  (cytosol)
   Genes: g.29709.CDS.1842

59. Undecaprenyl diphosphate synthase, EC 2.5.1, 2.5.1.31, 2.5.1.
   Farnesyl diphosphate + 8 Isopentenyl diphosphate -> 8 Diphosphate + Undecaprenyl diphosphate  (cytosol)
   Genes: unknown gene

Subsystem: Cell wall biosynthesis